One subsystem of Vculicisfloridensis (maureencarey/paradigm), a genome-scale metabolic model of an organism or community that the file does not name: 4 reactions and 4 genes.
The model file names no subsystems; reactions are grouped by the subsystem or pathway that their identifiers have in BiGG, VMH, KEGG or MetaCyc, so a group may be only a fragment of its pathway.

- 2-Oxobutanoate + Coenzyme A + Nicotinamide adenine dinucleotide → CO2 + Nicotinamide adenine dinucleotide - reduced + Propanoyl-CoA in the cytoplasm. 2-Oxobutanoate dehydrogenase, cytosolic, encoded by VCUG_00243-t26_1-p1.
- Acetyl-CoA + Glycine → L-2-Amino-3-oxobutanoate + Coenzyme A + H+ in the cytoplasm. Acetyl-CoA:glycine C-acetyltransferase (EC 2.3.1.37, 2.3.1.29), encoded by VCUG_02059-t26_1-p1.
- Glycine + H+ + Succinyl-CoA → 5-Amino-4-oxopentanoate + CO2 + Coenzyme A in the cytoplasm. 5 aminolevulinate synthase (EC 2.3.1.37), encoded by VCUG_00169-t26_1-p1.
- Oxidized ferredoxin + Glycolate → Reduced ferredoxin + Glyoxylate in the cytoplasm. Glycolate dehydrogenase, encoded by VCUG_01387-t26_1-p1.

Subsystem: Glycine, serine and threonine metabolism